One subsystem of lane122s000605_bin.3.p (franciscozorrilla/soil_auxo), a genome-scale metabolic model of an organism or community that the file does not name: 8 reactions and 4 genes.
The model file names no subsystems; reactions are grouped by the subsystem or pathway that their identifiers have in BiGG, VMH, KEGG or MetaCyc, so a group may be only a fragment of its pathway.

- 4-Hydroxyphenylacetate + Flavin adenine dinucleotide reduced + O2 => 3-4-Dihydroxyphenylacetate + Flavin adenine dinucleotide oxidized + H2O in the cytosol. 4 hydroxyphenylacetate 3 monooxygenase FADH2 (EC 1.14.14.9), encoded by NODE_1594_length_1630_cov_1_665164_3 or NODE_311_length_4357_cov_1_811682_2. MetaNetX MNXR95018.
- 3-4-Dihydroxyphenylacetate + O2 => 2-Hydroxy-5-carboxymethylmuconate-Semialdehyde + H+ in the cytosol. 3 4 dihydroxyphenylacetate 2 3 dioxygenase (EC 1.13.11.15), no gene assigned. Rhea 15633, 15634; KEGG R03303; MetaNetX MNXR94835.
- 2-Hydroxy-5-carboxymethylmuconate-Semialdehyde + H2O + Nicotinamide adenine dinucleotide => 5-Carboxymethyl-2-hydroxymuconate + 2 H+ + Nicotinamide adenine dinucleotide - reduced in the cytosol. 4 carboxy 2 hydroxymuconate 6 semialdehyde dehydrogenase (EC 1.1.1.312, 1.2.1.60), no gene assigned. Rhea 15681, 15682; KEGG R04418; MetaNetX MNXR94997.
- 5-Carboxymethyl-2-hydroxymuconate => 5-Carboxy-2-oxohept-3-enedioate in the cytosol. 5 carboxymethyl 2 hydroxymuconate delta isomerase (EC 5.3.3.10), no gene assigned. KEGG R04379; MetaNetX MNXR142618.
- 5-Carboxy-2-oxohept-3-enedioate + H+ => 2-Hydroxyhepta-2-4-dienedioate + CO2 in the cytosol. 5 carboxy 2 oxohept 3 enedioate decarboxylation, encoded by NODE_29_length_9206_cov_1_879943_5. MetaNetX MNXR142617.
- 2-Hydroxyhepta-2-4-dienedioate + H2O => 4-Hydroxy-2-ketopimelate in the cytosol. 2hh24dd hydratase, no gene assigned. MetaNetX MNXR94799.
- 4-Hydroxy-2-ketopimelate => Pyruvate + Succinic semialdehyde in the cytosol. 4h2kpi Lyase (EC 4.1.2.52), encoded by NODE_171_length_5510_cov_1_622124_4. Rhea 25788, 25789; KEGG R01645; MetaNetX MNXR95000.
- 4-Hydroxyphenylacetate + H+ + Nicotinamide adenine dinucleotide - reduced + O2 => 3-4-Dihydroxyphenylacetate + H2O + Nicotinamide adenine dinucleotide in the cytosol. 4 hydroxyphenylacetate 3 monooxygenase nadh (EC 1.14.14.9), encoded by NODE_1594_length_1630_cov_1_665164_3 or NODE_311_length_4357_cov_1_811682_2. MetaNetX MNXR95019.

Subsystem: 4 hydroxyphenylacetate catabolism